A KEGG organism pathway
Organism: Halomonas sp. A3H3 (Prokaryotes > Bacteria > other Gammaproteobacteria > Halomonas)
Projected from a reference pathway through KEGG orthologs, so not all of it need apply to this organism.
Only part of this genome's gene assignments is listed here. (part 7 of 8)

Further reactions:
- Tetrahydrobiopterin <=> 7,8-Dihydrobiopterin. Tetrahydrobiopterin + NADP+ <=> 7,8-Dihydrobiopterin + NADPH + H+ (R11765, EC 1.5.1.3). Catalysed by dihydrofolate reductase: dhfrIII.
- O-Acetyl-L-serine <=> S-Sulfo-L-cysteine. O-Acetyl-L-serine + Thiosulfate <=> S-Sulfo-L-cysteine + Acetate (R03132, EC 2.5.1.144). Catalysed by S-sulfo-L-cysteine synthase (O-acetyl-L-serine-dependent): cysM (HALA3H3_940005).
- Ectoine <=> 5-Hydroxyectoine. Ectoine + 2-Oxoglutarate + Oxygen <=> 5-Hydroxyectoine + Succinate + CO2 (R08050, EC 1.14.11.55). Catalysed by ectoine hydroxylase: ectD (HALA3H3_580029).
- Reduced FMN <=> Dimethylbenzimidazole. Reduced FMN + Oxygen <=> Dimethylbenzimidazole + D-Erythrose 4-phosphate + H2O (R09083, EC 1.13.11.79). Catalysed by 5,6-dimethylbenzimidazole synthase: bluB (HALA3H3_700068).
- Formaldehyde <=> Formate. Formaldehyde + NAD+ + H2O <=> Formate + NADH + H+ (R00604, EC 1.2.1.46). Catalysed by glutathione-independent formaldehyde dehydrogenase: yycR (HALA3H3_470056).
- S-(Hydroxymethyl)glutathione <=> S-Formylglutathione. S-(Hydroxymethyl)glutathione + NAD+ <=> S-Formylglutathione + NADH + H+ (R06983, EC 1.1.1.284). Catalysed by S-(hydroxymethyl)glutathione dehydrogenase / alcohol dehydrogenase: frmA.
- S-Formylglutathione <=> Formate. S-Formylglutathione + H2O <=> Formate + Glutathione (R00527, EC 3.1.2.12). Catalysed by S-formylglutathione hydrolase: frmC (HALA3H3_690007).
- Molybdoenzyme molybdenum cofactor <=> Guanylyl molybdenum cofactor. Molybdoenzyme molybdenum cofactor + GTP <=> Guanylyl molybdenum cofactor + Diphosphate (R11581, EC 2.7.7.77). Catalysed by molybdenum cofactor guanylyltransferase: mobA (HALA3H3_510014).
- 5-Oxoproline <=> L-Glutamate. ATP + 5-Oxoproline + 2 H2O <=> ADP + Orthophosphate + L-Glutamate (R00251, EC 3.5.2.9). Catalysed by 5-oxoprolinase (ATP-hydrolysing) subunit A: ybgL (HALA3H3_470129); 5-oxoprolinase (ATP-hydrolysing) subunit C: ybgK (HALA3H3_470127).
- Propanoate <=> Propanoyl-CoA. ATP + Propanoate + CoA <=> AMP + Diphosphate + Propanoyl-CoA (R00925, EC 6.2.1.1, 6.2.1.17). Catalysed by acetyl-CoA synthetase: acsA, HALA3H3_790144; propionyl-CoA synthetase: prpE (HALA3H3_850028).
- Propanoate <=> Propanoyl phosphate. ATP + Propanoate <=> ADP + Propanoyl phosphate (R01353, EC 2.7.2.1). Catalysed by acetate kinase: ackA.
- D-Tagatose 6-phosphate <=> D-Tagatose 1,6-bisphosphate. D-Tagatose 6-phosphate + ATP <=> D-Tagatose 1,6-bisphosphate + ADP (R03236, EC 2.7.1.11). Catalysed by ATP-dependent phosphofructokinase / diphosphate-dependent phosphofructokinase: HALA3H3_900025.
- Agmatine <=> N-Carbamoylputrescine. Agmatine + H2O <=> N-Carbamoylputrescine + Ammonia (R01416, EC 3.5.3.12). Catalysed by agmatine deiminase: aguA (HALA3H3_490027).
- N-Carbamoylputrescine <=> Putrescine. N-Carbamoylputrescine + H2O <=> Putrescine + CO2 + Ammonia (R01152, EC 3.5.1.53). Catalysed by N-carbamoylputrescine amidase: CPA (HALA3H3_950039).
- Putrescine <=> N-Acetylputrescine. Acetyl-CoA + Putrescine <=> CoA + N-Acetylputrescine (R01154, EC 2.3.1.57). Catalysed by diamine N-acetyltransferase: speG (HALA3H3_50026).
- 3,4-Dihydroxymandelaldehyde <=> 3,4-Dihydroxyphenylethyleneglycol. 3,4-Dihydroxyphenylethyleneglycol + NAD+ <=> 3,4-Dihydroxymandelaldehyde + NADH + H+ (R04880, EC 1.1.1.1). Catalysed by alcohol dehydrogenase: HALA3H3_360111; S-(hydroxymethyl)glutathione dehydrogenase / alcohol dehydrogenase: frmA; alcohol dehydrogenase, propanol-preferring: adhA.
- Creatinine <=> N-Methylhydantoin. Creatinine + H2O <=> N-Methylhydantoin + Ammonia (R02922, EC 3.5.4.21). Catalysed by cytosine/creatinine deaminase: codA.
- 3'-Phosphoadenylyl sulfate <=> Adenylyl sulfate. 3'-Phosphoadenylyl sulfate + H2O <=> Adenylyl sulfate + Orthophosphate (R00508, EC 3.1.3.7). Catalysed by 3'(2'), 5'-bisphosphate nucleotidase: cysQ (HALA3H3_990001).
- Galactitol <=> D-Tagatose. Galactitol + NAD+ <=> D-Tagatose + NADH + H+ (R02928, EC 1.1.1.16). Catalysed by galactitol 2-dehydrogenase / sorbitol dehydrogenase: polS (HALA3H3_30139).
- D-Galactose <=> D-Galactono-1,4-lactone. D-Galactose + NAD+ <=> D-Galactono-1,4-lactone + NADH + H+ (R01094, EC 1.1.1.48). Catalysed by D-galactose 1-dehydrogenase: araA (HALA3H3_510111).
- D-Galactose <=> D-Galactono-1,4-lactone. D-Galactose + NADP+ <=> D-Galactono-1,4-lactone + NADPH + H+ (R01097, EC 1.1.1.48). Catalysed by D-galactose 1-dehydrogenase: araA.
- sn-Glycerol 3-phosphate <=> Glycerone phosphate. sn-Glycerol 3-phosphate + NAD+ <=> Glycerone phosphate + NADH + H+ (R00842, EC 1.1.1.94). Catalysed by glycerol-3-phosphate dehydrogenase (NAD(P)+): gpsA (HALA3H3_950110).
- sn-Glycerol 3-phosphate <=> Glycerone phosphate. sn-Glycerol 3-phosphate + NADP+ <=> Glycerone phosphate + NADPH + H+ (R00844, EC 1.1.1.94). Catalysed by glycerol-3-phosphate dehydrogenase (NAD(P)+): gpsA.
- sn-Glycerol 3-phosphate <=> Glycerol. ATP + Glycerol <=> ADP + sn-Glycerol 3-phosphate (R00847, EC 2.7.1.30). Catalysed by glycerol kinase: glpK (HALA3H3_910039).
- sn-Glycerol 3-phosphate <=> 1-Acyl-sn-glycerol 3-phosphate. Acyl phosphate + sn-Glycerol 3-phosphate <=> 1-Acyl-sn-glycerol 3-phosphate + Orthophosphate (R12241, EC 2.3.1.275). Catalysed by acyl phosphate:glycerol-3-phosphate acyltransferase: plsY (HALA3H3_680017).
- 1,2-Diacyl-sn-glycerol <=> Phosphatidate. ATP + 1,2-Diacyl-sn-glycerol <=> ADP + Phosphatidate (R02240, EC 2.7.1.107). Catalysed by diacylglycerol kinase (ATP): dgkA (HALA3H3_590030), dgkA (HALA3H3_870022).
- 1,2-Diacyl-sn-glycerol <=> 1,2-Diacyl-3-alpha-D-glucosyl-sn-glycerol. UDP-glucose + 1,2-Diacyl-sn-glycerol <=> UDP + 1,2-Diacyl-3-alpha-D-glucosyl-sn-glycerol (R10850, EC 2.4.1.337). Catalysed by 1,2-diacylglycerol 3-alpha-glucosyltransferase: HALA3H3_750013.
- 3-(Methylthio)propanoate <=> 1,2-Dihydroxy-5-(methylthio)pent-1-en-3-one. 1,2-Dihydroxy-5-(methylthio)pent-1-en-3-one + Oxygen <=> 3-(Methylthio)propanoate + Formate + CO (R07363, EC 1.13.11.53). Catalysed by 1,2-dihydroxy-3-keto-5-methylthiopentene dioxygenase: mtnD.
- 1-Aminocyclopropane-1-carboxylate <=> 2-Oxobutanoate. 1-Aminocyclopropane-1-carboxylate + H2O <=> 2-Oxobutanoate + Ammonia (R00997, EC 3.5.99.7). Catalysed by 1-aminocyclopropane-1-carboxylate deaminase: acdS (HALA3H3_480041).
- Ethanolamine <=> Acetaldehyde. Ethanolamine <=> Acetaldehyde + Ammonia (R00749, EC 4.3.1.7). Catalysed by ethanolamine ammonia-lyase large subunit: eutB (HALA3H3_210022); ethanolamine ammonia-lyase small subunit: eutC (HALA3H3_210021).
- CDP-diacylglycerol <=> Phosphatidylglycerophosphate. CDP-diacylglycerol + sn-Glycerol 3-phosphate <=> CMP + Phosphatidylglycerophosphate (R01801, EC 2.7.8.5). Catalysed by CDP-diacylglycerol---glycerol-3-phosphate 3-phosphatidyltransferase: pgsA (HALA3H3_790103).
- Phosphatidylglycerophosphate <=> Phosphatidylglycerol. Phosphatidylglycerophosphate + H2O <=> Phosphatidylglycerol + Orthophosphate (R02029, EC 3.1.3.27). Catalysed by phosphatidylglycerophosphatase A: HALA3H3_1000061.
- D-Glucose 6-phosphate <=> D-Glucose. ATP + D-Glucose <=> ADP + D-Glucose 6-phosphate (R00299, EC 2.7.1.2). Catalysed by glucokinase: glk.
- D-Glucose 6-phosphate <=> D-Fructose 6-phosphate (R00771, EC 5.3.1.9). Catalysed by glucose-6-phosphate isomerase: pgi.
- Cys-Gly <=> Glycine + L-Cysteine. Cys-Gly + H2O <=> L-Cysteine + Glycine (R00899, EC 3.4.11.1, 3.4.11.2, 3.4.13.-). Catalysed by leucyl aminopeptidase: pepA (HALA3H3_210068); aminopeptidase N: pepN (HALA3H3_950119); dipeptidase D: pepD (HALA3H3_590009).
- R-S-Cysteinylglycine <=> S-Substituted L-cysteine. R-S-Cysteinylglycine + H2O <=> S-Substituted L-cysteine + Glycine (R04951, EC 3.4.11.1, 3.4.11.2, 3.4.13.-). Catalysed by leucyl aminopeptidase: pepA; aminopeptidase N: pepN; dipeptidase D: pepD.
- Glutathione disulfide <=> Glutathione. 2 Glutathione + NADP+ <=> Glutathione disulfide + NADPH + H+ (R00115, EC 1.8.1.7). Catalysed by glutathione reductase (NADPH): gor (HALA3H3_880090).
- Glutathione <=> 5-Oxoproline + Cys-Gly. Glutathione <=> Cys-Gly + 5-Oxoproline (R11861, EC 4.3.2.7). Catalysed by glutathione-specific gamma-glutamylcyclotransferase: chac (HALA3H3_490017).
- Tetrathionate <=> Thiosulfate. Tetrathionate + 2 e- <=> 2 Thiosulfate (R10150). Catalysed by tetrathionate reductase subunit A: ttrA (HALA3H3_880008).
- Peptide <=> L-Proline. Peptide + H2O <=> L-Proline + Peptide (R00135, EC 3.4.11.5). Catalysed by proline iminopeptidase: pip (HALA3H3_120017).
- (R)-Malate <=> Pyruvate. (R)-Malate + NAD+ <=> Pyruvate + CO2 + NADH + H+ (R00215, EC 1.1.1.83). Catalysed by tartrate dehydrogenase/decarboxylase / D-malate dehydrogenase: yeaU (HALA3H3_750009).
- 4-Hydroxy-2-oxoglutarate <=> Glyoxylate. 4-Hydroxy-2-oxoglutarate <=> Pyruvate + Glyoxylate (R00470, EC 4.1.3.42). Catalysed by 2-dehydro-3-deoxyphosphogluconate aldolase / (4S)-4-hydroxy-2-oxoglutarate aldolase: eda.
- L-Asparagine <=> L-Aspartate. L-Asparagine + H2O <=> L-Aspartate + Ammonia (R00485, EC 3.5.1.1). Catalysed by L-asparaginase: ansA (HALA3H3_480056).
- Nitrile <=> Ammonia. Nitrile + 2 H2O <=> Carboxylate + Ammonia (R00540, EC 3.5.5.1). Catalysed by nitrilase: nitA, NIT4B.
- ITP <=> IMP. ITP + H2O <=> IMP + Diphosphate (R00720, EC 3.6.1.66). Catalysed by XTP/dITP diphosphohydrolase: rdgB; nucleoside triphosphate diphosphatase: mazG.
- ITP <=> IDP. ATP + IDP <=> ADP + ITP (R00722, EC 2.7.4.6). Catalysed by nucleoside-diphosphate kinase: ndk.
- Ethanol <=> Acetaldehyde. Ethanol + NADP+ <=> Acetaldehyde + NADPH + H+ (R00746, EC 1.1.1.2). Catalysed by alcohol dehydrogenase (NADP+): yahK (HALA3H3_710039).
- Ethanol <=> Acetaldehyde. Ethanol + NAD+ <=> Acetaldehyde + NADH + H+ (R00754, EC 1.1.1.1). Catalysed by alcohol dehydrogenase: HALA3H3_360111; S-(hydroxymethyl)glutathione dehydrogenase / alcohol dehydrogenase: frmA; alcohol dehydrogenase, propanol-preferring: adhA.
- Mannitol <=> D-Fructose. Mannitol + NAD+ <=> D-Fructose + NADH + H+ (R00868, EC 1.1.1.67). Catalysed by mannitol 2-dehydrogenase: yeiQ (HALA3H3_30137).
- D-Sorbitol <=> D-Fructose. D-Sorbitol + NAD+ <=> D-Fructose + NADH + H+ (R00875, EC 1.1.1.-). Catalysed by galactitol 2-dehydrogenase / sorbitol dehydrogenase: polS.
- D-Ribose <=> D-Ribose 5-phosphate. ATP + D-Ribose <=> ADP + D-Ribose 5-phosphate (R01051, EC 2.7.1.15). Catalysed by ribokinase: rbsK (HALA3H3_700027).
- ADP-ribose <=> D-Ribose 5-phosphate. ADP-ribose + H2O <=> AMP + D-Ribose 5-phosphate (R01054, EC 3.6.1.13, 3.6.1.-). Catalysed by ADP-ribose diphosphatase: nudF (HALA3H3_960031); ADP compounds hydrolase: nudE (HALA3H3_1000054).
- O-Acetyl-L-homoserine <=> L-Homocysteine. O-Acetyl-L-homoserine + Hydrogen sulfide <=> L-Homocysteine + Acetate (R01287, EC 2.5.1.49). Catalysed by O-acetylhomoserine (thiol)-lyase: cysD.
- 2-Oxosuccinamate <=> Oxaloacetate. 2-Oxosuccinamate + H2O <=> Oxaloacetate + Ammonia (R00348, EC 3.5.1.3). Catalysed by omega-amidase: yafV.
- 5-Methylcytosine <=> Thymine. 5-Methylcytosine + H2O <=> Thymine + Ammonia (R01411, EC 3.5.4.1). Catalysed by cytosine/creatinine deaminase: codA.
- 1,4-beta-D-Xylan <=> D-Xylose. D-Xylose + 1,4-beta-D-Xylan <=> 1,4-beta-D-Xylan + H2O (R01433, EC 3.2.1.37). Catalysed by xylan 1,4-beta-xylosidase: yagH (HALA3H3_540015).
- D-Xylonate <=> 2-Dehydro-3-deoxy-D-xylonate. D-Xylonate <=> 2-Dehydro-3-deoxy-D-xylonate + H2O (R02429, EC 4.2.1.82). Catalysed by xylonate dehydratase: araC (HALA3H3_510108).
- Cob(I)alamin <=> Cobamide coenzyme. ATP + Cob(I)alamin <=> Triphosphate + Cobamide coenzyme (R01492, EC 2.5.1.17). Catalysed by cob(I)alamin adenosyltransferase: cobO, btuR.
- Deoxycytidine <=> dCMP. dCMP + H2O <=> Deoxycytidine + Orthophosphate (R01664, EC 3.1.3.5). Catalysed by 5'/3'-nucleotidase: surE.
- Pyridoxal <=> Pyridoxamine. Pyridoxamine + H2O + Oxygen <=> Pyridoxal + Ammonia + Hydrogen peroxide (R01710, EC 1.4.3.5). Catalysed by pyridoxamine 5'-phosphate oxidase: pdxH.
- Pyridoxal <=> Pyridoxine. Pyridoxine + Oxygen <=> Pyridoxal + Hydrogen peroxide (R01711, EC 1.4.3.5). Catalysed by pyridoxamine 5'-phosphate oxidase: pdxH.
- (R)-S-Lactoylglutathione <=> (R)-Lactate. (R)-S-Lactoylglutathione + H2O <=> Glutathione + (R)-Lactate (R01736, EC 3.1.2.6). Catalysed by hydroxyacylglutathione hydrolase: gloB (HALA3H3_850019).
- O-Acetyl-L-homoserine <=> L-Homocysteine. O-Acetyl-L-homoserine + Thiosulfate + Thioredoxin + H+ <=> L-Homocysteine + Sulfite + Thioredoxin disulfide + Acetate (R02026). Catalysed by cystathionine gamma-synthase: HALA3H3_790134; O-acetylhomoserine (thiol)-lyase: cysD.
- Nicotinamide-beta-riboside <=> Nicotinamide. Nicotinamide-beta-riboside + Orthophosphate <=> Nicotinamide + alpha-D-Ribose 1-phosphate (R02294, EC 2.4.2.1). Catalysed by purine-nucleoside phosphorylase: deoD.
- Nicotinamide-beta-riboside <=> Nicotinamide D-ribonucleotide. Nicotinamide D-ribonucleotide + H2O <=> Nicotinamide-beta-riboside + Orthophosphate (R02323, EC 3.1.3.5). Catalysed by 5'/3'-nucleotidase: surE.
- Nicotinamide D-ribonucleotide <=> NAD+. NAD+ + H2O <=> AMP + Nicotinamide D-ribonucleotide (R00103, EC 3.6.1.9). Catalysed by nucleoside triphosphate diphosphatase: mazG.
- Nicotinamide D-ribonucleotide <=> NAD+. ATP + Nicotinamide D-ribonucleotide <=> Diphosphate + NAD+ (R00137, EC 2.7.7.18). Catalysed by nicotinate-nucleotide adenylyltransferase: nadD.
- Nicotinamide D-ribonucleotide <=> Nicotinate D-ribonucleotide. Nicotinamide D-ribonucleotide + H2O <=> Nicotinate D-ribonucleotide + Ammonia (R02322, EC 3.5.1.42). Catalysed by nicotinamide-nucleotide amidase: pncC (HALA3H3_180047).
- Deoxycytidine <=> Deoxyuridine. Deoxycytidine + H2O <=> Deoxyuridine + Ammonia (R02485, EC 3.5.4.5). Catalysed by cytidine deaminase: cdd.
- Deoxyuridine <=> dUMP. dUMP + H2O <=> Deoxyuridine + Orthophosphate (R02102, EC 3.1.3.5). Catalysed by 5'/3'-nucleotidase: surE.
- Deoxyuridine <=> Uracil. Deoxyuridine + Orthophosphate <=> Uracil + 2-Deoxy-D-ribose 1-phosphate (R02484, EC 2.4.2.4, 2.4.2.1). Catalysed by thymidine phosphorylase: deoA; purine-nucleoside phosphorylase: deoD.
- (R)-Lactaldehyde <=> Methylglyoxal. (R)-Lactaldehyde + NAD+ <=> Methylglyoxal + NADH + H+ (R02527, EC 1.1.1.79). Catalysed by glyoxylate/hydroxypyruvate reductase: ghrA.
- (R)-S-Lactoylglutathione <=> Methylglyoxal. (R)-S-Lactoylglutathione <=> Glutathione + Methylglyoxal (R02530, EC 4.4.1.5). Catalysed by lactoylglutathione lyase: gloA (HALA3H3_210091), gloA (HALA3H3_340025).
- 2-Keto-D-gluconic acid <=> 6-Phospho-2-dehydro-D-gluconate. ATP + 2-Keto-D-gluconic acid <=> ADP + 6-Phospho-2-dehydro-D-gluconate (R02658, EC 2.7.1.13). Catalysed by dehydrogluconokinase: kdgK (HALA3H3_960044).
- 6-Phospho-2-dehydro-D-gluconate <=> 6-Phospho-D-gluconate. 6-Phospho-D-gluconate + NAD+ <=> 6-Phospho-2-dehydro-D-gluconate + NADH + H+ (R02032, EC 1.1.1.43). Catalysed by phosphogluconate 2-dehydrogenase: tiaE (HALA3H3_890110), tiaE (HALA3H3_960045).
- 6-Phospho-2-dehydro-D-gluconate <=> 6-Phospho-D-gluconate. 6-Phospho-D-gluconate + NADP+ <=> 6-Phospho-2-dehydro-D-gluconate + NADPH + H+ (R02034, EC 1.1.1.43). Catalysed by phosphogluconate 2-dehydrogenase: tiaE.
- beta-D-Fructose 6-phosphate <=> alpha-D-Glucose 6-phosphate. alpha-D-Glucose 6-phosphate <=> beta-D-Fructose 6-phosphate (R02740, EC 5.3.1.9). Catalysed by glucose-6-phosphate isomerase: pgi.
- 2-Deoxy-D-ribose 1-phosphate <=> 2-Deoxy-D-ribose 5-phosphate (R02749, EC 5.4.2.7). Catalysed by phosphopentomutase: deoB.
- 2-Deoxy-D-ribose 5-phosphate <=> D-Glyceraldehyde 3-phosphate. 2-Deoxy-D-ribose 5-phosphate <=> D-Glyceraldehyde 3-phosphate + Acetaldehyde (R01066, EC 4.1.2.4). Catalysed by deoxyribose-phosphate aldolase: deoC (HALA3H3_30297).
- 2-Deoxy-D-ribose 5-phosphate <=> Deoxyribose. 2-Deoxy-D-ribose 5-phosphate + ADP <=> Deoxyribose + ATP (R02750, EC 2.7.1.15). Catalysed by ribokinase: rbsK.
- 3-Oxoacyl-[acyl-carrier protein] <=> (3R)-3-Hydroxyacyl-[acyl-carrier protein]. (3R)-3-Hydroxyacyl-[acyl-carrier protein] + NADP+ <=> 3-Oxoacyl-[acyl-carrier protein] + NADPH + H+ (R02767, EC 1.1.1.100). Catalysed by 3-oxoacyl-[acyl-carrier protein] reductase: tsaC, fabG.
- (3R)-3-Hydroxyacyl-[acyl-carrier protein] <=> trans-2,3-Dehydroacyl-[acyl-carrier protein]. (3R)-3-Hydroxyacyl-[acyl-carrier protein] <=> trans-2,3-Dehydroacyl-[acyl-carrier protein] + H2O (R10208, EC 4.2.1.59). Catalysed by 3-hydroxyacyl-[acyl-carrier protein] dehydratase / trans-2-decenoyl-[acyl-carrier protein] isomerase: fabA; 3-hydroxyacyl-[acyl-carrier-protein] dehydratase: fabZ.
- UDP-N-acetylmuramoyl-L-alanine <=> UDP-N-acetylmuramoyl-L-alanyl-D-glutamate. ATP + UDP-N-acetylmuramoyl-L-alanine + D-Glutamate <=> ADP + Orthophosphate + UDP-N-acetylmuramoyl-L-alanyl-D-glutamate (R02783, EC 6.3.2.9). Catalysed by UDP-N-acetylmuramoylalanine--D-glutamate ligase: murD (HALA3H3_950053).
- UDP-N-acetylmuramoyl-L-alanyl-gamma-D-glutamyl-L-lysine <=> UDPMurNAc(oyl-L-Ala-D-gamma-Glu-L-Lys-D-Ala-D-Ala). ATP + UDP-N-acetylmuramoyl-L-alanyl-gamma-D-glutamyl-L-lysine + D-Alanyl-D-alanine <=> ADP + Orthophosphate + UDPMurNAc(oyl-L-Ala-D-gamma-Glu-L-Lys-D-Ala-D-Ala) (R04573, EC 6.3.2.10). Catalysed by UDP-N-acetylmuramoyl-tripeptide--D-alanyl-D-alanine ligase: murF.
- UDPMurNAc(oyl-L-Ala-D-gamma-Glu-L-Lys-D-Ala-D-Ala) <=> MurAc(oyl-L-Ala-D-gamma-Glu-L-Lys-D-Ala-D-Ala)-diphospho-undecaprenol. UDPMurNAc(oyl-L-Ala-D-gamma-Glu-L-Lys-D-Ala-D-Ala) + di-trans,poly-cis-Undecaprenyl phosphate <=> UMP + MurAc(oyl-L-Ala-D-gamma-Glu-L-Lys-D-Ala-D-Ala)-diphospho-undecaprenol (R05629, EC 2.7.8.13). Catalysed by phospho-N-acetylmuramoyl-pentapeptide-transferase: mraY.
- MurAc(oyl-L-Ala-D-gamma-Glu-L-Lys-D-Ala-D-Ala)-diphospho-undecaprenol <=> Undecaprenyl-diphospho-N-acetylmuramoyl-(N-acetylglucosamine)-L-alanyl-gamma-D-glutamyl-L-lysyl-D-alanyl-D-alanine. MurAc(oyl-L-Ala-D-gamma-Glu-L-Lys-D-Ala-D-Ala)-diphospho-undecaprenol + UDP-N-acetyl-alpha-D-glucosamine <=> Undecaprenyl-diphospho-N-acetylmuramoyl-(N-acetylglucosamine)-L-alanyl-gamma-D-glutamyl-L-lysyl-D-alanyl-D-alanine + UDP (R05662, EC 2.4.1.227). Catalysed by UDP-N-acetylglucosamine--N-acetylmuramyl-(pentapeptide) pyrophosphoryl-undecaprenol N-acetylglucosamine transferase: murG.
- XTP <=> Xanthosine 5'-phosphate. XTP + H2O <=> Xanthosine 5'-phosphate + Diphosphate (R02720, EC 3.6.1.66). Catalysed by XTP/dITP diphosphohydrolase: rdgB.
- Pantetheine <=> Pantetheine 4'-phosphate. ATP + Pantetheine <=> ADP + Pantetheine 4'-phosphate (R02971, EC 2.7.1.33). Catalysed by type III pantothenate kinase: coaX.
- UDP-N-acetylmuramoyl-L-alanine <=> UDP-N-acetylmuramate. ATP + UDP-N-acetylmuramate + L-Alanine <=> ADP + Orthophosphate + UDP-N-acetylmuramoyl-L-alanine (R03193, EC 6.3.2.8). Catalysed by UDP-N-acetylmuramate--alanine ligase: murC (HALA3H3_950050).
- O-Acetyl-L-homoserine <=> L-Cystathionine. O-Acetyl-L-homoserine + L-Cysteine <=> L-Cystathionine + Acetate (R03217, EC 2.5.1.48). Catalysed by cystathionine gamma-synthase: HALA3H3_790134.
- 2-Carboxy-2,5-dihydro-5-oxofuran-2-acetate <=> 3-Carboxy-cis,cis-muconate (R03307, EC 5.5.1.2). Catalysed by 3-carboxy-cis,cis-muconate cycloisomerase: pcaB (HALA3H3_370008).
- 3-Carboxy-cis,cis-muconate <=> 3,4-Dihydroxybenzoate. 3,4-Dihydroxybenzoate + Oxygen <=> 3-Carboxy-cis,cis-muconate (R01631, EC 1.13.11.3). Catalysed by protocatechuate 3,4-dioxygenase, alpha subunit: pcaG (HALA3H3_370016); protocatechuate 3,4-dioxygenase, beta subunit: pcaH (HALA3H3_370015).
- 2-Carboxy-2,5-dihydro-5-oxofuran-2-acetate <=> 2-Oxo-2,3-dihydrofuran-5-acetate. 2-Carboxy-2,5-dihydro-5-oxofuran-2-acetate <=> 2-Oxo-2,3-dihydrofuran-5-acetate + CO2 (R03470, EC 4.1.1.44). Catalysed by 4-carboxymuconolactone decarboxylase: HALA3H3_180012; 3-oxoadipate enol-lactonase / 4-carboxymuconolactone decarboxylase: HALA3H3_370013.
- 3'-AMP <=> Adenosine. 3'-AMP + H2O <=> Adenosine + Orthophosphate (R01562, EC 3.1.3.6). Catalysed by 5'/3'-nucleotidase: surE.
- 3'-UMP <=> Uridine. 3'-UMP + H2O <=> Uridine + Orthophosphate (R01877, EC 3.1.3.6). Catalysed by 5'/3'-nucleotidase: surE.
- Cyanate <=> Carbamate. Cyanate + H+ + HCO3- <=> CO2 + Carbamate (R03546, EC 4.2.1.104). Catalysed by cyanate lyase: cynS (HALA3H3_30133), cynS (HALA3H3_p70006).
- Carbamate <=> Carbamoyl phosphate. ATP + Carbamate <=> ADP + Carbamoyl phosphate (R01395, EC 6.3.5.5). Catalysed by carbamoyl-phosphate synthase large subunit: carB; carbamoyl-phosphate synthase small subunit: carA.
- D-Allose 6-phosphate <=> D-Allulose 6-phosphate (R09030, EC 5.3.1.6). Catalysed by ribose 5-phosphate isomerase B: ywlF.
- L-Selenocysteine <=> L-Alanine + Hydrogen selenide. L-Selenocysteine + Reduced acceptor <=> Hydrogen selenide + L-Alanine + Acceptor (R03599, EC 4.4.1.16). Catalysed by cysteine desulfurase / selenocysteine lyase: csdA (HALA3H3_800033).
- Hydrogen selenide <=> Selenophosphoric acid. ATP + Hydrogen selenide + H2O <=> AMP + Selenophosphoric acid + Orthophosphate (R03595, EC 2.7.9.3). Catalysed by selenide, water dikinase: selD (HALA3H3_580004).
- Glutaminyl-tRNA <=> L-Glutamine. ATP + L-Glutamine + tRNA(Gln) <=> AMP + Diphosphate + Glutaminyl-tRNA (R03652, EC 6.1.1.18). Catalysed by glutaminyl-tRNA synthetase: glnS (HALA3H3_840038).
- 2-Dehydro-3-deoxy-L-fuconate <=> L-Fuconate. L-Fuconate <=> 2-Dehydro-3-deoxy-L-fuconate + H2O (R03688, EC 4.2.1.68). Catalysed by L-fuconate dehydratase: enosf (HALA3H3_510097).
- Glutaminyl-tRNA <=> L-Glutamyl-tRNA(Gln). Glutaminyl-tRNA + L-Glutamate + Orthophosphate + ADP <=> L-Glutamyl-tRNA(Gln) + L-Glutamine + ATP + H2O (R03905, EC 6.3.5.7). Catalysed by aspartyl-tRNA(Asn)/glutamyl-tRNA(Gln) amidotransferase subunit A: HALA3H3_700074; aspartyl-tRNA(Asn)/glutamyl-tRNA(Gln) amidotransferase subunit B: gatB (HALA3H3_950108); aspartyl-tRNA(Asn)/glutamyl-tRNA(Gln) amidotransferase subunit C: gatC (HALA3H3_950106).
- 3'-CMP <=> Cytidine. 3'-CMP + H2O <=> Cytidine + Orthophosphate (R02370, EC 3.1.3.6). Catalysed by 5'/3'-nucleotidase: surE.
- 2-Hydroxyglutarate <=> 2-Hydroxyglutaryl-CoA. Acetyl-CoA + 2-Hydroxyglutarate <=> Acetate + 2-Hydroxyglutaryl-CoA (R04000, EC 2.8.3.12). Catalysed by glutaconate CoA-transferase, subunit A: catI (HALA3H3_370010); glutaconate CoA-transferase, subunit B: catJ (HALA3H3_370011).
- 3-Hydroxyisovaleryl-CoA <=> 3-Methylcrotonyl-CoA. 3-Hydroxyisovaleryl-CoA <=> 3-Methylcrotonyl-CoA + H2O (R04137, EC 4.2.1.17). Catalysed by 3-hydroxyacyl-CoA dehydrogenase / enoyl-CoA hydratase / 3-hydroxybutyryl-CoA epimerase / enoyl-CoA isomerase: fadB.
- 2-Aminoethylphosphonate <=> Phosphonoacetaldehyde. 2-Aminoethylphosphonate + Pyruvate <=> Phosphonoacetaldehyde + L-Alanine (R04152, EC 2.6.1.37). Catalysed by 2-aminoethylphosphonate-pyruvate transaminase: phnW (HALA3H3_470142).
- (2S,3S)-3-Hydroxy-2-methylbutanoyl-CoA <=> 2-Methylacetoacetyl-CoA. (2S,3S)-3-Hydroxy-2-methylbutanoyl-CoA + NAD+ <=> 2-Methylacetoacetyl-CoA + NADH + H+ (R04203, EC 1.1.1.35). Catalysed by 3-hydroxyacyl-CoA dehydrogenase / enoyl-CoA hydratase / 3-hydroxybutyryl-CoA epimerase / enoyl-CoA isomerase: fadB.
- (2S,3S)-3-Hydroxy-2-methylbutanoyl-CoA <=> 2-Methylbut-2-enoyl-CoA. (2S,3S)-3-Hydroxy-2-methylbutanoyl-CoA <=> 2-Methylbut-2-enoyl-CoA + H2O (R04204, EC 4.2.1.17). Catalysed by 3-hydroxyacyl-CoA dehydrogenase / enoyl-CoA hydratase / 3-hydroxybutyryl-CoA epimerase / enoyl-CoA isomerase: fadB.
- 2-Methylbut-2-enoyl-CoA <=> (S)-2-Methylbutanoyl-CoA. (S)-2-Methylbutanoyl-CoA + Acceptor <=> 2-Methylbut-2-enoyl-CoA + Reduced acceptor (R03172, EC 1.3.8.7). Catalysed by acyl-CoA dehydrogenase: HALA3H3_1000033, acd.
- L-Selenocysteine <=> L-Selenocystathionine. O-Phosphorylhomoserine + L-Selenocysteine <=> L-Selenocystathionine + Orthophosphate (R04944, EC 2.5.1.48). Catalysed by cystathionine gamma-synthase: HALA3H3_790134.
- L-Selenocystathionine <=> Selenohomocysteine. L-Selenocystathionine + H2O <=> Selenohomocysteine + Ammonia + Pyruvate (R04941, EC 4.4.1.13). Catalysed by cysteine-S-conjugate beta-lyase: HALA3H3_290020.
- Selenohomocysteine <=> L-Selenomethionine. Selenohomocysteine + 5-Methyltetrahydropteroyltri-L-glutamate <=> L-Selenomethionine + Tetrahydropteroyltri-L-glutamate (R09365, EC 2.1.1.13, 2.1.1.14). Catalysed by 5-methyltetrahydrofolate--homocysteine methyltransferase: metH; 5-methyltetrahydropteroyltriglutamate--homocysteine methyltransferase: metE.
- L-Selenomethionine <=> Selenomethionyl-tRNA(Met). ATP + L-Selenomethionine + tRNA(Met) <=> AMP + Diphosphate + Selenomethionyl-tRNA(Met) (R04773, EC 6.1.1.10). Catalysed by methionyl-tRNA synthetase: metG (HALA3H3_900006).
- L-Selenocysteine <=> L-Selenocystathionine. O-Succinyl-L-homoserine + L-Selenocysteine <=> L-Selenocystathionine + Succinate (R04946, EC 2.5.1.48). Catalysed by cystathionine gamma-synthase: HALA3H3_790134.
- Guanosine 3'-phosphate <=> Guanosine. Guanosine 3'-phosphate + H2O <=> Guanosine + Orthophosphate (R02148, EC 3.1.3.6). Catalysed by 5'/3'-nucleotidase: surE.
- trans-3-Chloroallyl aldehyde <=> trans-3-Chloro-2-propene-1-ol. trans-3-Chloro-2-propene-1-ol + NAD+ <=> trans-3-Chloroallyl aldehyde + NADH + H+ (R05233, EC 1.1.1.1). Catalysed by alcohol dehydrogenase: HALA3H3_360111; S-(hydroxymethyl)glutathione dehydrogenase / alcohol dehydrogenase: frmA; alcohol dehydrogenase, propanol-preferring: adhA.
- cis-3-Chloroallyl aldehyde <=> cis-3-Chloro-2-propene-1-ol. cis-3-Chloro-2-propene-1-ol + NAD+ <=> cis-3-Chloroallyl aldehyde + NADH + H+ (R05234, EC 1.1.1.1). Catalysed by alcohol dehydrogenase: HALA3H3_360111; S-(hydroxymethyl)glutathione dehydrogenase / alcohol dehydrogenase: frmA; alcohol dehydrogenase, propanol-preferring: adhA.
- Chloroacetic acid <=> Glycolate. Chloroacetic acid + H2O <=> Glycolate + Hydrochloric acid (R05287, EC 3.8.1.3). Catalysed by haloacetate dehalogenase: dehH (HALA3H3_660018).
- Adipyl-CoA <=> 5-Carboxy-2-pentenoyl-CoA. Adipyl-CoA + FAD <=> 5-Carboxy-2-pentenoyl-CoA + FADH2 (R06943, EC 1.3.99.-). Catalysed by acyl-CoA dehydrogenase: mmgC (HALA3H3_840055).
- D-Galactarate <=> 5-Dehydro-4-deoxy-D-glucarate. D-Galactarate <=> 5-Dehydro-4-deoxy-D-glucarate + H2O (R05608, EC 4.2.1.42). Catalysed by galactarate dehydratase: garD (HALA3H3_50014).
- Cobalt-precorrin 3 <=> Cobalt-precorrin 4. Cobalt-precorrin 3 + S-Adenosyl-L-methionine <=> Cobalt-precorrin 4 + S-Adenosyl-L-homocysteine (R05809, EC 2.1.1.131). Catalysed by precorrin-3B C17-methyltransferase / cobalt-factor III methyltransferase: cobJ.
- L-Allothreonine <=> Glycine. L-Allothreonine <=> Glycine + Acetaldehyde (R06171, EC 4.1.2.48). Catalysed by threonine aldolase: ltaE.
- (R,R)-Tartaric acid <=> 2-Hydroxy-3-oxosuccinate. (R,R)-Tartaric acid + NAD+ <=> 2-Hydroxy-3-oxosuccinate + NADH + H+ (R06180, EC 1.1.1.93). Catalysed by tartrate dehydrogenase/decarboxylase / D-malate dehydrogenase: yeaU.
- 2-Fluorobenzoate <=> 2-Fluorocyclohexadiene-cis,cis-1,2-diol-1-carboxylate. 2-Fluorobenzoate + NADH + H+ + Oxygen <=> 2-Fluorocyclohexadiene-cis,cis-1,2-diol-1-carboxylate + NAD+ (R08100, EC 1.14.12.10). Catalysed by benzoate/toluate 1,2-dioxygenase subunit alpha: cbdA.
- 3-Fluorobenzoate <=> 5-Fluorocyclohexadiene-cis,cis-1,2-diol-1-carboxylate. 3-Fluorobenzoate + NADH + H+ + Oxygen <=> 5-Fluorocyclohexadiene-cis,cis-1,2-diol-1-carboxylate + NAD+ (R08109, EC 1.14.12.10). Catalysed by benzoate/toluate 1,2-dioxygenase subunit alpha: cbdA.
- 5-Fluorocyclohexadiene-cis,cis-1,2-diol-1-carboxylate <=> 4-Fluorocatechol. 5-Fluorocyclohexadiene-cis,cis-1,2-diol-1-carboxylate + NAD+ <=> 4-Fluorocatechol + NADH + CO2 + H+ (R08112, EC 1.3.1.25). Catalysed by dihydroxycyclohexadiene carboxylate dehydrogenase: benD.
- 3-Fluoro-cis,cis-muconate <=> 4-Fluoromuconolactone (R08116, EC 5.5.1.1). Catalysed by muconate cycloisomerase: catB.
- 4-Fluorobenzoate <=> 4-Fluorocyclohexadiene-cis,cis-1,2-diol-1-carboxylate. 4-Fluorobenzoate + NADH + H+ + Oxygen <=> 4-Fluorocyclohexadiene-cis,cis-1,2-diol-1-carboxylate + NAD+ (R08110, EC 1.14.12.10). Catalysed by benzoate/toluate 1,2-dioxygenase subunit alpha: cbdA.
- 4-Fluorocyclohexadiene-cis,cis-1,2-diol-1-carboxylate <=> 4-Fluorocatechol. 4-Fluorocyclohexadiene-cis,cis-1,2-diol-1-carboxylate + NAD+ <=> 4-Fluorocatechol + NADH + CO2 + H+ (R08113, EC 1.3.1.25). Catalysed by dihydroxycyclohexadiene carboxylate dehydrogenase: benD.
- 1D-chiro-Inositol <=> 1-Keto-D-chiro-inositol. 1D-chiro-Inositol + NAD+ <=> 1-Keto-D-chiro-inositol + NADH + H+ (R09951, EC 1.1.1.369). Catalysed by myo-inositol 2-dehydrogenase / D-chiro-inositol 1-dehydrogenase: iolG, idhA.
- 2-Furoyl-CoA <=> S-(5-Hydroxy-2-furoyl)-CoA. 2-Furoyl-CoA + Acceptor + H2O <=> S-(5-Hydroxy-2-furoyl)-CoA + Reduced acceptor (R02987, EC 1.3.99.8). Catalysed by 2-furoyl-CoA dehydrogenase FAD binding subunit: HALA3H3_910121; 2-furoyl-CoA dehydrogenase 2Fe-2S iron sulfur subunit: cdhC (HALA3H3_910122).
- 2-Dehydro-3-deoxy-L-fuconate <=> 2,4-Diketo-3-deoxy-L-fuconate. 2-Dehydro-3-deoxy-L-fuconate + NAD+ <=> 2,4-Diketo-3-deoxy-L-fuconate + NADH + H+ (R10690, EC 1.1.1.434). Catalysed by 2-dehydro-3-deoxy-L-fuconate 4-dehydrogenase: Bdh (HALA3H3_960037).
- (S)-2-Aminobutanoate <=> 2-Oxobutanoate. (S)-2-Aminobutanoate + 2-Oxoglutarate <=> 2-Oxobutanoate + L-Glutamate (R10991, EC 2.6.1.42). Catalysed by branched-chain amino acid aminotransferase: ilvE.
- (S)-2-Aminobutanoate <=> gamma-L-Glutamyl-L-2-aminobutyrate. ATP + L-Glutamate + (S)-2-Aminobutanoate <=> ADP + Orthophosphate + gamma-L-Glutamyl-L-2-aminobutyrate (R10993, EC 6.3.2.2). Catalysed by glutamate---cysteine ligase: gshA.
- gamma-L-Glutamyl-L-2-aminobutyrate <=> Ophthalmate. ATP + gamma-L-Glutamyl-L-2-aminobutyrate + Glycine <=> ADP + Orthophosphate + Ophthalmate (R10994, EC 6.3.2.3). Catalysed by glutathione synthase: gshB.
- Oxamate <=> Oxalate. Oxamate + H2O <=> Oxalate + Ammonia (R11617, EC 3.5.1.126). Catalysed by oxamate amidohydrolase: HALA3H3_30035.
- Acyl-[acyl-carrier protein] <=> Acyl phosphate. Acyl-[acyl-carrier protein] + Orthophosphate <=> Acyl phosphate + Acyl-carrier protein (R12240, EC 2.3.1.274). Catalysed by phosphate acyltransferase: plsX (HALA3H3_950020).
- Acyl-[acyl-carrier protein] + Malonyl-[acyl-carrier protein] <=> 3-Oxoacyl-[acyl-carrier protein] + CO2 + Acyl-carrier protein (R02768, EC 2.3.1.179, 2.3.1.41). Catalysed by 3-oxoacyl-[acyl-carrier-protein] synthase I: fabB; 3-oxoacyl-[acyl-carrier-protein] synthase II: fabF.

Other genes on the map:
- ctaD (HALA3H3_630018): cytochrome c oxidase cbb3-type subunit I [K00404; EC 7.1.1.9]
- HALA3H3_630017: Cbb3-type cytochrome c oxidase subunit II [K00405]
- ccoP (HALA3H3_630015): cytochrome c oxidase cbb3-type subunit III [K00406]
- petA (HALA3H3_950071): ubiquinol-cytochrome c reductase iron-sulfur subunit [K00411; EC 7.1.1.8]
- petB (HALA3H3_950070): ubiquinol-cytochrome c reductase cytochrome b subunit [K00412]
- petC (HALA3H3_950069): ubiquinol-cytochrome c reductase cytochrome c1 subunit [K00413]
- atpB (HALA3H3_360070): F-type H+-transporting ATPase subunit a [K02108]
- atpF (HALA3H3_360072): F-type H+-transporting ATPase subunit b [K02109]
- atpE (HALA3H3_360071): F-type H+-transporting ATPase subunit c [K02110]
- atpA (HALA3H3_360074): F-type H+/Na+-transporting ATPase subunit alpha [K02111; EC 7.1.2.2, 7.2.2.1]
- atpD (HALA3H3_360076): F-type H+/Na+-transporting ATPase subunit beta [K02112; EC 7.1.2.2, 7.2.2.1]
- atpH (HALA3H3_360073): F-type H+-transporting ATPase subunit delta [K02113]
- atpC (HALA3H3_360077): F-type H+-transporting ATPase subunit epsilon [K02114]
- atpG (HALA3H3_360075): F-type H+-transporting ATPase subunit gamma [K02115]
- ctaD (HALA3H3_840010): cytochrome c oxidase subunit I [K02274; EC 7.1.1.9]
- HALA3H3_800063: Cytochrome c oxidase subunit 2 [K02275; EC 7.1.1.9]
- HALA3H3_840009: Cytochrome c oxidase subunit 2 [K02275; EC 7.1.1.9]
- HALA3H3_840012: Cytochrome C oxidase subunit III [K02276; EC 7.1.1.9]
- cyoC (HALA3H3_30291): cytochrome o ubiquinol oxidase subunit III [K02299]
- cyoD (HALA3H3_30290): cytochrome o ubiquinol oxidase subunit IV [K02300]
- waaF (HALA3H3_360033): lipopolysaccharide heptosyltransferase II [K02843; EC 2.4.99.24]
- ftsI (HALA3H3_950057): cell division protein FtsI (penicillin-binding protein 3) [K03587; EC 3.4.16.4]
- ndh (HALA3H3_780057): NADH:quinone reductase (non-electrogenic) [K03885; EC 1.6.5.9]
- mrcA (HALA3H3_200009): penicillin-binding protein 1A [K05366; EC 2.4.99.28, 3.4.16.4]

This pathway is Metabolic pathways - Halomonas sp. A3H3.
KEGG pathway haah01100
